Cardiolipin Biosynthesis CL(8:0/i-15:0/23:0/25:0) (SMP0394141)

Organism: Homo sapiens
Category: Metabolite Pathway / Metabolic

Description:
Cardiolipin (CL) is an important component of the inner mitochondrial membrane where it constitutes about 20% of the total lipid composition. It is essential for the optimal function of numerous enzymes that are involved in mitochondrial energy metabolism (Wikipedia). Cardiolipin biosynthesis occurs mainly in the mitochondria, but there also exists an alternative synthesis route for CDP-diacylglycerol that takes place in the endoplasmic reticulum. This second route may supplement this pathway. All membrane-localized enzymes are coloured dark green in the image. First, dihydroxyacetone phosphate (or glycerone phosphate) from glycolysis is used by the cytosolic enzyme glycerol-3-phosphate dehydrogenase [NAD(+)] to synthesize sn-glycerol 3-phosphate. Second, the mitochondrial outer membrane enzyme glycerol-3-phosphate acyltransferase esterifies an acyl-group to the sn-1 position of sn-glycerol 3-phosphate to form 1-acyl-sn-glycerol 3-phosphate (lysophosphatidic acid or LPA). Third, the enzyme 1-acyl-sn-glycerol-3-phosphate acyltransferase converts LPA into phosphatidic acid (PA or 1,2-diacyl-sn-glycerol 3-phosphate) by esterifying an acyl-group to the sn-2 position of the glycerol backbone. PA is then transferred to the inner mitochondrial membrane to continue cardiolipin synthesis. Fourth, magnesium-dependent phosphatidate cytidylyltransferase catalyzes the conversion of PA into CDP-diacylglycerol. Fifth, CDP-diacylglycerol--glycerol-3-phosphate 3-phosphatidyltransferase synthesizes phosphatidylglycerophosphate (PGP). Sixth, phosphatidylglycerophosphatase and protein-tyrosine phosphatase dephosphorylates PGP to form phosphatidylglycerol (PG). Last, cardiolipin synthase catalyzes the synthesis of cardiolipin by transferring a phosphatidyl group from a second CDP-diacylglycerol to PG. It requires a divalent metal cation cofactor.

Reactions among these elements:
1. Dihydroxyacetone phosphate + NADH => Glycerol 3-phosphate + NAD; catalysed by Glycerol-3-phosphate dehydrogenase [NAD(+)], cytoplasmic (GPD1)
2. Octanoyl-CoA + Glycerol 3-phosphate => Coenzyme A + LysoPA(8:0/0:0); catalysed by Glycerol-3-phosphate acyltransferase (GPAM)
3. LysoPA(8:0/0:0) + Isopentadecanoyl-CoA => Coenzyme A + PA(8:0/i-15:0); catalysed by 1-Acyl-sn-glycerol-3-phosphate acyltransferase epsilon

Proteins:
Glycerol-3-phosphate dehydrogenase [NAD(+)], cytoplasmic (GPD1, P21695); 1-Acyl-sn-glycerol-3-phosphate acyltransferase epsilon (AGPAT5, Q9NUQ2); Phosphatidate cytidylyltransferase 2 (CDS2, O95674); CDP-diacylglycerol--glycerol-3-phosphate 3-phosphatidyltransferase, mitochondrial (PGS1, Q32NB8); Phosphatidylglycerophosphatase and protein-tyrosine phosphatase 1 (PTPMT1, Q8WUK0); Cardiolipin synthase (CRLS1, Q9UJA2); Glycerol-3-phosphate acyltransferase

Genes in the diagram:
GPAM

Metabolites:
Coenzyme A; Cytidine monophosphate; Cytidine triphosphate; Dihydroxyacetone phosphate; Glycerol 3-phosphate; Hydrogen Ion; Isopentadecanoyl-CoA; LysoPA(8:0/0:0); NAD; NADH; Octanoyl-CoA; PA(8:0/i-15:0); PG(16:0/16:0); Phosphate; Pyrophosphate; Water

References:
PMID 16678169, PMID 21173190, PMID 22409430, PMID 16460752, PMID 24549054, PMID 7772607, PMID 14702039, PMID 17974005